Peptide metabolism in Megamonas hypermegale ART12/1
Subsystem of AGORA 1.03 Megamonas hypermegale ART12/1, a genome-scale metabolic model of Megamonas hypermegale ART12/1. It holds 18 reactions and 6 genes.

- L-alanyl-L-aspartate + H2O ⇌ L-alanine + L-aspartate(1-) in the cytosol. Hydrolysis of L-alanyl-L-aspartate, encoded by (657316.3.peg.1193 and 657316.3.peg.1194) or 657316.3.peg.57 or (657316.3.peg.749 and 657316.3.peg.750) or 657316.3.peg.908.
- L-alanyl-L-glutamine + H2O ⇌ L-alanine + L-glutamine in the cytosol. Hydrolysis of L-alanyl-L-glutamine, encoded by (657316.3.peg.1193 and 657316.3.peg.1194) or 657316.3.peg.57 or (657316.3.peg.749 and 657316.3.peg.750) or 657316.3.peg.908.
- L-alanyl-L-glutamate + H2O ⇌ L-alanine + L-glutamate(1-) in the cytosol. Hydrolysis of L-alanyl-L-glutamate, encoded by (657316.3.peg.1193 and 657316.3.peg.1194) or 657316.3.peg.57 or (657316.3.peg.749 and 657316.3.peg.750) or 657316.3.peg.908.
- L-alanylglycine + H2O ⇌ L-alanine + Glycine in the cytosol. Hydrolysis of L-alanylglycine, encoded by (657316.3.peg.1193 and 657316.3.peg.1194) or 657316.3.peg.57 or (657316.3.peg.749 and 657316.3.peg.750) or 657316.3.peg.908.
- L-alanyl-L-histidine + H2O ⇌ L-alanine + L-histidine in the cytosol. Hydrolysis of L-alanyl-L-histidine, encoded by (657316.3.peg.1193 and 657316.3.peg.1194) or 657316.3.peg.57 or (657316.3.peg.749 and 657316.3.peg.750) or 657316.3.peg.908.
- L-alanyl-L-leucine + H2O ⇌ L-alanine + L-leucine in the cytosol. Hydrolysis of L-alanyl-L-leucine, encoded by (657316.3.peg.1193 and 657316.3.peg.1194) or 657316.3.peg.57 or (657316.3.peg.749 and 657316.3.peg.750) or 657316.3.peg.908.
- L-alanyl-L-threonine + H2O ⇌ L-alanine + L-threonine in the cytosol. Hydrolysis of L-alanyl-L-threonine, encoded by (657316.3.peg.1193 and 657316.3.peg.1194) or 657316.3.peg.57 or (657316.3.peg.749 and 657316.3.peg.750) or 657316.3.peg.908.
- H2O + L-methionyl-L-alanine ⇌ L-alanine + L-methionine in the cytosol. Hydrolysis of L-methionyl-L-alanine, encoded by (657316.3.peg.1193 and 657316.3.peg.1194) or 657316.3.peg.57 or (657316.3.peg.749 and 657316.3.peg.750) or 657316.3.peg.908.
- Glycyl-L-methionine + H2O ⇌ Glycine + L-methionine in the cytosol. Hydrolysis of Glycyl-L-methionine, encoded by (657316.3.peg.1193 and 657316.3.peg.1194) or 657316.3.peg.57 or (657316.3.peg.749 and 657316.3.peg.750) or 657316.3.peg.908.
- Glycyl-L-asparagine + H2O ⇌ L-asparagine + Glycine in the cytosol. Hydrolysis of Glycyl-L-asparagine, encoded by (657316.3.peg.1193 and 657316.3.peg.1194) or 657316.3.peg.57 or (657316.3.peg.749 and 657316.3.peg.750) or 657316.3.peg.908.
- Glycyl-L-aspartate + H2O ⇌ L-aspartate(1-) + Glycine in the cytosol. Hydrolysis of Glycyl-L-aspartate, encoded by (657316.3.peg.1193 and 657316.3.peg.1194) or 657316.3.peg.57 or (657316.3.peg.749 and 657316.3.peg.750) or 657316.3.peg.908.
- Glycyl-L-glutamine + H2O ⇌ L-glutamine + Glycine in the cytosol. Hydrolysis of Glycyl-L-glutamine, encoded by (657316.3.peg.1193 and 657316.3.peg.1194) or 657316.3.peg.57 or (657316.3.peg.749 and 657316.3.peg.750) or 657316.3.peg.908.
- Glycyl-L-glutamate + H2O ⇌ L-glutamate(1-) + Glycine in the cytosol. Hydrolysis of Glycyl-L-glutamate, encoded by (657316.3.peg.1193 and 657316.3.peg.1194) or 657316.3.peg.57 or (657316.3.peg.749 and 657316.3.peg.750) or 657316.3.peg.908.
- Glycylleucine + H2O ⇌ Glycine + L-leucine in the cytosol. Hydrolysis of Glycylleucine (EC 3.4.11.2), encoded by (657316.3.peg.1193 and 657316.3.peg.1194) or 657316.3.peg.57 or (657316.3.peg.749 and 657316.3.peg.750) or 657316.3.peg.908.
- Glycylphenylalanine + H2O ⇌ Glycine + L-phenylalanine in the cytosol. Hydrolysis of Glycylphenylalanine (EC 3.4.11.2, 3.4.13), encoded by (657316.3.peg.1193 and 657316.3.peg.1194) or 657316.3.peg.57 or (657316.3.peg.749 and 657316.3.peg.750) or 657316.3.peg.908.
- Glycylproline + H2O ⇌ Glycine + L-proline in the cytosol. Hydrolysis of Prolylglycine (EC 3.4.13.18), encoded by (657316.3.peg.1193 and 657316.3.peg.1194) or 657316.3.peg.57 or (657316.3.peg.749 and 657316.3.peg.750) or 657316.3.peg.908.
- Glycyl-L-tyrosine + H2O ⇌ Glycine + L-tyrosine in the cytosol. Hydrolysis of Glycyl-L-tyrosine, encoded by (657316.3.peg.1193 and 657316.3.peg.1194) or 657316.3.peg.57 or (657316.3.peg.749 and 657316.3.peg.750) or 657316.3.peg.908.
- Gly-Cys + H2O → L-cysteine + Glycine in the cytosol. Gly-Cys aminopeptidase, encoded by (657316.3.peg.1193 and 657316.3.peg.1194) or 657316.3.peg.57 or (657316.3.peg.749 and 657316.3.peg.750) or 657316.3.peg.908.

Genes: 657316.3.peg.1193, 657316.3.peg.1194, 657316.3.peg.57, 657316.3.peg.749, 657316.3.peg.750, 657316.3.peg.908